Methane metabolism - Moraxella sp. DOX410
KEGG pathway mow00680
Organism: Moraxella sp. DOX410 (Prokaryotes > Bacteria > other Gammaproteobacteria > Moraxella)
The steps and any description are KEGG's general ones. This genome's genes are matched to them by orthology.
Only part of this genome's gene assignments is listed here.
Class: Metabolism > Energy metabolism

Methane is metabolized principally by methanotrophs and methanogens in the global carbon cycle. Methanotrophs consume methane as the only source of carbon, while methanogens produce methane as a metabolic byproduct. Methylotrophs, which are microorganisms that can obtain energy for growth by oxidizing one-carbon compounds, such as methanol and methane, are situated between methanotrophs and methanogens. Methanogens can obtain energy for growth by converting a limited number of substrates to methane under anaerobic conditions. Three types of methanogenic pathways are known: CO2 to methane, methanol to methane, and acetate to methane. Methanogens use 2-mercaptoethanesulfonate (CoM; coenzyme M) as the terminal methyl carrier in methanogenesis and have four enzymes for CoM biosynthesis. Coenzyme B-Coenzyme M heterodisulfide reductase (Hdr), requiring for the final reaction steps of methanogenic pathway, is divided into two types: cytoplasmic HdrABC in most methanogens and membrane-bound HdrED in Methanosarcina species. In methanotrophs and methyltrophs methane is oxidized to form formaldehyde, which is at the diverging point for further oxidation to CO2 for energy source and assimilation for biosynthesis. There are three pathways that convert formaldehyde to C2 or C3 compounds: serine pathway, ribulose monophosphate pathway, and xylulose monophosphate pathway. The first two pathways are found in prokaryotes and the third is found in yeast. As a special case of methylotrophs, various amines can be used as carbon sources in trimethylamine metabolism.

Serine biosynthesis, glycerate-3P => serine (module M00020, complete in this genome):
(1) 3-Phospho-D-glycerate => 3-Phosphonooxypyruvate. 3-Phospho-D-glycerate + NAD+ <=> 3-Phosphonooxypyruvate + NADH + H+ (R01513, EC 1.1.1.95). Catalysed by D-3-phosphoglycerate dehydrogenase / 2-oxoglutarate reductase: serA (RNZ41_09995).
(2) 3-Phosphonooxypyruvate => O-Phospho-L-serine. O-Phospho-L-serine + 2-Oxoglutarate <=> 3-Phosphonooxypyruvate + L-Glutamate (R04173, EC 2.6.1.52). Catalysed by phosphoserine aminotransferase: serC (RNZ41_03820).
(3) O-Phospho-L-serine => L-Serine. O-Phospho-L-serine + H2O <=> L-Serine + Orthophosphate (R00582, EC 3.1.3.3). Catalysed by phosphoserine phosphatase: serB (RNZ41_09010).

Further reactions:
Glycine => L-Serine. 5,10-Methylenetetrahydrofolate + Glycine + H2O <=> Tetrahydrofolate + L-Serine (R00945, EC 2.1.2.1). Catalysed by glycine hydroxymethyltransferase: glyA (RNZ41_09415).
2-Phospho-D-glycerate <=> Phosphoenolpyruvate. 2-Phospho-D-glycerate <=> Phosphoenolpyruvate + H2O (R00658, EC 4.2.1.11). Catalysed by enolase 1/2/3: eno (RNZ41_08760).
Phosphoenolpyruvate => Oxaloacetate. Orthophosphate + Oxaloacetate <=> H2O + Phosphoenolpyruvate + CO2 (R00345, EC 4.1.1.31). Catalysed by phosphoenolpyruvate carboxylase: ppc (RNZ41_06255).
Oxaloacetate => (S)-Malate. (S)-Malate + NAD+ <=> Oxaloacetate + NADH + H+ (R00342, EC 1.1.1.37). Catalysed by malate dehydrogenase: RNZ41_02690.
Acetate <=> Acetyl phosphate. ATP + Acetate <=> ADP + Acetyl phosphate (R00315, EC 2.7.2.1). Catalysed by acetate kinase: RNZ41_08290.
Acetyl phosphate <=> Acetyl-CoA. Acetyl-CoA + Orthophosphate <=> CoA + Acetyl phosphate (R00230, EC 2.3.1.8). Catalysed by phosphate acetyltransferase: RNZ41_08285; phosphate acetyltransferase: pta (RNZ41_02915).
(2R)-3-Sulfolactate => 3-Sulfopyruvate. (2R)-3-Sulfolactate + NAD+ <=> 3-Sulfopyruvate + NADH + H+ (R07136, EC 1.1.1.37). Catalysed by malate dehydrogenase: RNZ41_02690.
Glycerone phosphate <=> D-Fructose 1,6-bisphosphate. D-Fructose 1,6-bisphosphate <=> Glycerone phosphate + D-Glyceraldehyde 3-phosphate (R01068, EC 4.1.2.13). Catalysed by fructose-bisphosphate aldolase, class II: fba (RNZ41_05760).
L-Serine => 5,10-Methylenetetrahydromethanopterin. L-Serine + 5,6,7,8-Tetrahydromethanopterin <=> 5,10-Methylenetetrahydromethanopterin + Glycine + H2O (R09099, EC 2.1.2.1). Catalysed by glycine hydroxymethyltransferase: glyA.
2-Phospho-D-glycerate <=> 3-Phospho-D-glycerate (R01518, EC 5.4.2.12). Catalysed by 2,3-bisphosphoglycerate-independent phosphoglycerate mutase: gpmI (RNZ41_04420).
S-(Hydroxymethyl)glutathione => S-Formylglutathione. S-(Hydroxymethyl)glutathione + NAD+ <=> S-Formylglutathione + NADH + H+ (R06983, EC 1.1.1.284). Catalysed by S-(hydroxymethyl)glutathione dehydrogenase / alcohol dehydrogenase: RNZ41_00875.
S-Formylglutathione => Formate. S-Formylglutathione + H2O <=> Formate + Glutathione (R00527, EC 3.1.2.12). Catalysed by S-formylglutathione hydrolase: fghA (RNZ41_00870).

Modules complete in this genome:
Serine biosynthesis, glycerate-3P => serine (M00020)
